De Novo Triacylglycerol Biosynthesis TG(19:0/i-24:0/a-25:0) (SMP0140490, PW142158)

Organism: Mus musculus
Category: Metabolite Pathway / Metabolic
Propagated by homology from PW034490

Summary
A triglyceride (TG, triacylglycerol, TAG, or triacylglyceride) is an ester derived from glycerol and three fatty acids. Triglycerides are the main constituents of body fat in humans and other animals, as well as vegetable fat. They are also present in the blood to enable the bidirectional transference of adipose fat and blood glucose from the liver, and are a major component of human skin oils. (Wikipedia) De novo biosynthesis of triglycerides is also known as the phosphatidic acid pathway, and it is mainly associated with the liver and adipose tissue. All membrane-localized enzymes are coloured dark green in the image. First, dihydroxyacetone phosphate (or glycerone phosphate) from glycolysis is used by the cytosolic enzyme glycerol-3-phosphate dehydrogenase [NAD(+)] to synthesize sn-glycerol 3-phosphate. Second, the mitochondrial outer membrane enzyme glycerol-3-phosphate acyltransferase esterifies an acyl-group to the sn-1 position of sn-glycerol 3-phosphate to form 1-acyl-sn-glycerol 3-phosphate (lysophosphatidic acid or LPA). The next three steps are localized to the endoplasmic reticulum membrane. The enzyme 1-acyl-sn-glycerol-3-phosphate acyltransferase converts LPA into phosphatidic acid (1,2-diacyl-sn-glycerol 3-phosphate) by esterifying an acyl-group to the sn-2 position of the glycerol backbone. Next, magnesium-dependent phosphatidate phosphatase catalyzes the conversion of phosphatidic acid into diacylglycerol. Last, the enzyme diacylglycerol O-acyltransferase synthesizes triacylglycerol from diacylglycerol and a fatty acyl-CoA.

Reactions among these elements
1. Dihydroxyacetone phosphate + NADH => Glycerol 3-phosphate + NAD; catalyst: Glycerol-3-phosphate dehydrogenase [NAD(+)], cytoplasmic (Gpd1)
2. Nonadecanoyl-CoA + Glycerol 3-phosphate => Coenzyme A + LysoPA(19:0/0:0); catalyst: Glycerol-3-phosphate acyltransferase (Gpam), glycerol-3-phosphate acyltransferase
3. LysoPA(19:0/0:0) + Isotetracosanoyl-CoA => Coenzyme A + PA(19:0/i-24:0); catalyst: 1-Acyl-sn-glycerol-3-phosphate acyltransferase (Agpat2)
4. PA(19:0/i-24:0) + Water => DG(19:0/i-24:0/0:0) + Phosphate; catalyst: Phosphatidate phosphatase (Lpin1)
5. DG(19:0/i-24:0/0:0) + Anteisopentacosanoyl-CoA => TG(19:0/i-24:0/a-25:0) + Coenzyme A; catalyst: Diacylglycerol O-acyltransferase

Proteins
Glycerol-3-phosphate dehydrogenase [NAD(+)], cytoplasmic (Gpd1, P13707); Glycerol-3-phosphate dehydrogenase [NAD(+)], cytoplasmic (Gpd1, Q5DTS5); Glycerol-3-phosphate acyltransferase; 1-acyl-sn-glycerol-3-phosphate acyltransferase

Genes in the diagram
Gpam, Agpat1, Lpin1, Dgat1

Metabolites
Anteisopentacosanoyl-CoA; Coenzyme A; DG(19:0/i-24:0/0:0); Dihydroxyacetone phosphate; Glycerol 3-phosphate; Hydrogen Ion; Isotetracosanoyl-CoA; LysoPA(19:0/0:0); NAD; NADH; Nonadecanoyl-CoA; PA(19:0/i-24:0); Phosphate; TG(19:0/i-24:0/a-25:0); Water

References
PMID 3027100, PMID 3755721, PMID 3015943, PMID 1721057, PMID 16682971, PMID 16141072, PMID 9299423, PMID 14656967, PMID 15367102, PMID 11792863, PMID 11138012, PMID 9789033